# Triacylglycerol Degradation TG(16:0/20:0/18:1(11Z)) (SMP0012555, PW013418)

Organism: Arabidopsis thaliana
Category: Metabolite Pathway / Metabolic

## Description
In higher plants, the primary seed storage reserve is triacylglycerol rather than carbohydrates. Thus, triacylglycerol degradation is an important pathway from which plants obtain energy for growth. First, triacylglycerol lipase, an enzyme localized to the oil body (storage vacuole) membrane, catalyzes the conversion of a triglyceride into a 1,2-diglyceride. Second, the predicted enzyme diglyceride lipase (coloured orange in the image) is theorized to catalyze the conversion of a 1,2-diglyceride iinto a 2-acylglycerol. Third, a 2-acylglycerol is spontaneously converted into a 1-monoglyceride. Fourth, acylhydrolase catalyzes the conversion of a 1-monoglyceride into glycerol. Fifth, glycerol kinase catalyzes the conversion of glycerol into glycerol 3-phosphate. Sixth, glycerol-3-phosphate dehydrogenase (coloured dark green in the image), localized to the mitochondrial inner membrane, catalyzes the conversion of glycerol 3-phosphate into glycerone phosphate.

## Steps
1. Water + TG(16:0/20:0/18:1(11Z)) => DG(16:0/20:0/0:0) + Hydrogen Ion + cis-Vaccenic acid; catalyst: triacylglycerol lipase (SDP1); EC 3.1.1.3
2. Water + DG(16:0/20:0/0:0) => MG(0:0/20:0/0:0) + Palmitic acid + Hydrogen Ion; catalyst: diglyceride lipase (?); EC 3.1.1.34/3.1.1.79
3. MG(0:0/20:0/0:0) => MG(20:0/0:0/0:0); spontaneous
4. Water + MG(20:0/0:0/0:0) => Glycerol + Arachidic acid + Hydrogen Ion; catalyst: acylhydrolase (DSEL); EC 3.1.1.23
5. Glycerol + Adenosine triphosphate <=> Adenosine diphosphate + Hydrogen Ion + Glycerol 3-phosphate; catalyst: glycerol kinase (NHO1); EC 2.7.1.30
6. Transport: Glycerol 3-phosphate [Cytosol] => Glycerol 3-phosphate [Mitochondrial Inner Membrane]; transporter: glycerol 3-phosphate transporter (?)
7. Glycerol 3-phosphate + an electron-transfer quinone => Glycerone phosphate + electron-transfer quinol; catalyst: glycerol-3-phosphate dehydrogenase (SDP6); EC 1.1.5.3

## Linked pathways
diacylglycerol and triacylglycerol biosynthesis via TG(16:0/20:0/18:1(11Z))

## Proteins
glycerol kinase (NHO1, Q9M8L4); acylhydrolase (DSEL, O49523); glycerol 3-phosphate transporter (?, Z0Z000); glycerol-3-phosphate dehydrogenase (SDP6, Q9SS48); diglyceride lipase (?, Z0Z000); triacylglycerol lipase (SDP1, Q9LZA6)

## Metabolites
Adenosine diphosphate; Adenosine triphosphate; Arachidic acid; DG(16:0/20:0/0:0); Glycerol; Glycerol 3-phosphate; Glycerone phosphate; Hydrogen Ion; MG(0:0/20:0/0:0); MG(20:0/0:0/0:0); Palmitic acid; TG(16:0/20:0/18:1(11Z)); Water; an electron-transfer quinone; cis-Vaccenic acid; electron-transfer quinol

## References
PMID 22303259, PMID 21477884, PMID 14756771, PMID 12586344, PMID 11130712, PMID 27862469, PMID 11130713